Published model iRC1080: N-Glycan biosynthesis
Organism: an organism that the file does not name
26 reactions and 17 genes.
The model file names no subsystems; reactions are grouped by the subsystem or pathway that their identifiers have in BiGG, VMH, KEGG or MetaCyc, so a group may be only a fragment of its pathway.

1. chitobiosyldiphosphodolichol beta-mannosyltransferase
   PP-Dol(-a1)GlcNAc(4-b1)GlcNAc + GDP-D-mannose => PP-Dol(-a1)GlcNAc(4-b1)GlcNAc(4-b1)Man + GDP + H+  (cytosol)
   Genes: CRv4_Au5.s12.g3402.t1

2. alpha-1,3-mannosyltransferase (doldpglcnacglcnacmanman)
   PP-Dol(-a1)GlcNAc(4-b1)GlcNAc(4-b1)Man + GDP-D-mannose => PP-Dol(-a1)GlcNAc(4-b1)GlcNAc(4-b1)Man(3-a1)Man + GDP + H+  (cytosol)
   Genes: CRv4_Au5.s14.g5384.t1

3. alpha-1,6-mannosyltransferase (doldpglcnacglcnacman(man)man)
   PP-Dol(-a1)GlcNAc(4-b1)GlcNAc(4-b1)Man(3-a1)Man + GDP-D-mannose => PP-Dol(-a1)GlcNAc(4-b1)GlcNAc(4-b1)Man[(6-a1)Man](3-a1)Man + GDP + H+  (cytosol)
   Genes: CRv4_Au5.s14.g5384.t1

4. alpha-1,2-mannosyltransferase (doldpglcnacglcnacman(man)manman)
   PP-Dol(-a1)GlcNAc(4-b1)GlcNAc(4-b1)Man[(6-a1)Man](3-a1)Man + GDP-D-mannose => PP-Dol(-a1)GlcNAc(4-b1)GlcNAc(4-b1)Man[(6-a1)Man](3-a1)Man(2-a1)Man + GDP + H+  (cytosol)
   Genes: CRv4_Au5.s14.g5384.t1

5. alpha-1,2-mannosyltransferase (doldpglcnacglcnacman(man)manmanman)
   PP-Dol(-a1)GlcNAc(4-b1)GlcNAc(4-b1)Man[(6-a1)Man](3-a1)Man(2-a1)Man + GDP-D-mannose => PP-Dol(-a1)GlcNAc(4-b1)GlcNAc(4-b1)Man[(6-a1)Man](3-a1)Man(2-a1)Man(2-a1)Man + GDP + H+  (cytosol)
   Genes: CRv4_Au5.s14.g5384.t1

6. dolichyl-phosphate-mannose-glycolipid alpha-mannosyltransferase (doldpglcnacglcnacman(manman)manmanman)
   PP-Dol(-a1)GlcNAc(4-b1)GlcNAc(4-b1)Man[(6-a1)Man](3-a1)Man(2-a1)Man(2-a1)Man + Dolichyl phosphate D-mannose => PP-Dol(-a1)GlcNAc(4-b1)GlcNAc(4-b1)Man[(6-a1)Man(3-a1)Man](3-a1)Man(2-a1)Man(2-a1)Man + Dolichol phosphate + H+  (cytosol)

7. alpha-1,2-mannosyltransferase (doldpglcnacglcnacman(manmanman)manmanman)
   PP-Dol(-a1)GlcNAc(4-b1)GlcNAc(4-b1)Man[(6-a1)Man(3-a1)Man](3-a1)Man(2-a1)Man(2-a1)Man + Dolichyl phosphate D-mannose => PP-Dol(-a1)GlcNAc(4-b1)GlcNAc(4-b1)Man[(6-a1)Man(3-a1)Man(2-a1)Man](3-a1)Man(2-a1)Man(2-a1)Man + Dolichol phosphate + H+  (cytosol)
   Genes: CRv4_Au5.s14.g5384.t1

8. dolichyl-phosphate-mannose-glycolipid alpha-mannosyltransferase (doldpglcnacglcnacman(man(man)manman)manmanman)
   PP-Dol(-a1)GlcNAc(4-b1)GlcNAc(4-b1)Man[(6-a1)Man(3-a1)Man(2-a1)Man](3-a1)Man(2-a1)Man(2-a1)Man + Dolichyl phosphate D-mannose => PP-Dol(-a1)GlcNAc(4-b1)GlcNAc(4-b1)Man[(6-a1)Man[(6-a1)Man](3-a1)Man(2-a1)Man](3-a1)Man(2-a1)Man(2-a1)Man + Dolichol phosphate + H+  (cytosol)

9. alpha-1,2-mannosyltransferase (doldpglcnacglcnacman(man(manman)manman)manmanman)
   PP-Dol(-a1)GlcNAc(4-b1)GlcNAc(4-b1)Man[(6-a1)Man[(6-a1)Man](3-a1)Man(2-a1)Man](3-a1)Man(2-a1)Man(2-a1)Man + Dolichyl phosphate D-mannose => PP-Dol(-a1)GlcNAc(4-b1)GlcNAc(4-b1)Man[(6-a1)Man[(6-a1)Man(2-a1)Man](3-a1)Man(2-a1)Man](3-a1)Man(2-a1)Man(2-a1)Man + Dolichol phosphate + H+  (cytosol)
   Genes: CRv4_Au5.s14.g5384.t1

10. alpha-1,3-glucosyltransferase (doldpglcnacglcnacman(man(manman)manman)manmanmanglc)
   PP-Dol(-a1)GlcNAc(4-b1)GlcNAc(4-b1)Man[(6-a1)Man[(6-a1)Man(2-a1)Man](3-a1)Man(2-a1)Man](3-a1)Man(2-a1)Man(2-a1)Man + Dolichyl beta-D-glucosyl phosphate => PP-Dol(-a1)GlcNAc(4-b1)GlcNAc(4-b1)Man[(6-a1)Man[(6-a1)Man(2-a1)Man](3-a1)Man(2-a1)Man](3-a1)Man(2-a1)Man(2-a1)Man(3-a1)Glc + Dolichol phosphate + H+  (cytosol)

11. alpha-1,3-glucosyltransferase (doldpglcnacglcnacman(man(manman)manman)manmanmanglcglc)
   PP-Dol(-a1)GlcNAc(4-b1)GlcNAc(4-b1)Man[(6-a1)Man[(6-a1)Man(2-a1)Man](3-a1)Man(2-a1)Man](3-a1)Man(2-a1)Man(2-a1)Man(3-a1)Glc + Dolichyl beta-D-glucosyl phosphate => PP-Dol(-a1)GlcNAc(4-b1)GlcNAc(4-b1)Man[(6-a1)Man[(6-a1)Man(2-a1)Man](3-a1)Man(2-a1)Man](3-a1)Man(2-a1)Man(2-a1)Man(3-a1)Glc(3-a1)Glc + Dolichol phosphate + H+  (cytosol)

12. alpha-1,2-glucosyltransferase (doldpglcnacglcnacman(man(manman)manman)manmanmanglcglcglc)
   PP-Dol(-a1)GlcNAc(4-b1)GlcNAc(4-b1)Man[(6-a1)Man[(6-a1)Man(2-a1)Man](3-a1)Man(2-a1)Man](3-a1)Man(2-a1)Man(2-a1)Man(3-a1)Glc(3-a1)Glc + Dolichyl beta-D-glucosyl phosphate => PP-Dol(-a1)GlcNAc(4-b1)GlcNAc(4-b1)Man[(6-a1)Man[(6-a1)Man(2-a1)Man](3-a1)Man(2-a1)Man](3-a1)Man(2-a1)Man(2-a1)Man(3-a1)Glc(3-a1)Glc(2-a1)Glc + Dolichol phosphate + H+  (cytosol)

13. dolichyl-diphosphooligosaccharide-protein glycotransferase
   protein-linked asparagine residue (N-glycosylation site) + PP-Dol(-a1)GlcNAc(4-b1)GlcNAc(4-b1)Man[(6-a1)Man[(6-a1)Man(2-a1)Man](3-a1)Man(2-a1)Man](3-a1)Man(2-a1)Man(2-a1)Man(3-a1)Glc(3-a1)Glc(2-a1)Glc => Asn(-b1)GlcNAc(4-b1)GlcNAc(4-b1)Man[(6-a1)Man[(6-a1)Man(2-a1)Man](3-a1)Man(2-a1)Man](3-a1)Man(2-a1)Man(2-a1)Man(3-a1)Glc(3-a1)Glc(2-a1)Glc + Dolichyl diphosphate + 3 H+  (cytosol)
   Genes: (CRv4_Au5.s12.g3532.t1 and CRv4_Au5.s8.g14831.t1 and CRv4_Au5.s14.g5343.t1 and CRv4_Au5.s2.g9234.t1) or (CRv4_Au5.s12.g3532.t1 and CRv4_Au5.s8.g14831.t1 and CRv4_Au5.s14.g5343.t1 and CRv4_Au5.s7.g14042.t1)

14. mannosyl-oligosaccharide glucosidase (asnglcnacglcnacman(man(manman)manman)manmanmanglcglc) (glc-A)
   Asn(-b1)GlcNAc(4-b1)GlcNAc(4-b1)Man[(6-a1)Man[(6-a1)Man(2-a1)Man](3-a1)Man(2-a1)Man](3-a1)Man(2-a1)Man(2-a1)Man(3-a1)Glc(3-a1)Glc(2-a1)Glc + H2O => Asn(-b1)GlcNAc(4-b1)GlcNAc(4-b1)Man[(6-a1)Man[(6-a1)Man(2-a1)Man](3-a1)Man(2-a1)Man](3-a1)Man(2-a1)Man(2-a1)Man(3-a1)Glc(3-a1)Glc + alpha-D-glucose  (cytosol)
   Genes: CRv4_Au5.s13.g4660.t1

15. glucan 1,3-alpha-glucosidase (asnglcnacglcnacman(man(manman)manman)manmanmanglc) (glc-A)
   Asn(-b1)GlcNAc(4-b1)GlcNAc(4-b1)Man[(6-a1)Man[(6-a1)Man(2-a1)Man](3-a1)Man(2-a1)Man](3-a1)Man(2-a1)Man(2-a1)Man(3-a1)Glc(3-a1)Glc + H2O => Asn(-b1)GlcNAc(4-b1)GlcNAc(4-b1)Man[(6-a1)Man[(6-a1)Man(2-a1)Man](3-a1)Man(2-a1)Man](3-a1)Man(2-a1)Man(2-a1)Man(3-a1)Glc + alpha-D-glucose  (cytosol)
   Genes: CRv4_Au5.s3.g10955.t1

16. glucan 1,3-alpha-glucosidase (asnglcnacglcnacman(man(manman)manman)manmanman) (glc-A)
   Asn(-b1)GlcNAc(4-b1)GlcNAc(4-b1)Man[(6-a1)Man[(6-a1)Man(2-a1)Man](3-a1)Man(2-a1)Man](3-a1)Man(2-a1)Man(2-a1)Man(3-a1)Glc + H2O => Asn(-b1)GlcNAc(4-b1)GlcNAc(4-b1)Man[(6-a1)Man[(6-a1)Man(2-a1)Man](3-a1)Man(2-a1)Man](3-a1)Man(2-a1)Man(2-a1)Man + alpha-D-glucose  (cytosol)
   Genes: CRv4_Au5.s3.g10955.t1

17. mannosyl-oligosaccharide 1,2-alpha-mannosidase (asnglcnacglcnacman(man(man)man)man)
   Asn(-b1)GlcNAc(4-b1)GlcNAc(4-b1)Man[(6-a1)Man[(6-a1)Man(2-a1)Man](3-a1)Man(2-a1)Man](3-a1)Man(2-a1)Man(2-a1)Man + 4 H2O => Asn(-b1)GlcNAc(4-b1)GlcNAc(4-b1)Man[(6-a1)Man[(6-a1)Man](3-a1)Man](3-a1)Man + 4 D-Mannose  (cytosol)
   Genes: CRv4_Au5.s7.g14169.t1

18. mannosyl-oligosaccharide 1,3-1,6-alpha-mannosidase (asnglcnacglcnacman(man)man)
   Asn(-b1)GlcNAc(4-b1)GlcNAc(4-b1)Man[(6-a1)Man[(6-a1)Man](3-a1)Man](3-a1)Man + 2 H2O => Asn(-b1)GlcNAc(4-b1)GlcNAc(4-b1)Man[(6-a1)Man](3-a1)Man + 2 D-Mannose  (cytosol)
   Genes: CRv4_Au5.s10.g404.t1

19. glucan 1,3-alpha-glucosidase (asnglcnacglcnacman(man(manman)manman)manmanman) (glc-B)
   Asn(-b1)GlcNAc(4-b1)GlcNAc(4-b1)Man[(6-a1)Man[(6-a1)Man(2-a1)Man](3-a1)Man(2-a1)Man](3-a1)Man(2-a1)Man(2-a1)Man(3-a1)Glc + H2O => Asn(-b1)GlcNAc(4-b1)GlcNAc(4-b1)Man[(6-a1)Man[(6-a1)Man(2-a1)Man](3-a1)Man(2-a1)Man](3-a1)Man(2-a1)Man(2-a1)Man + beta-D-glucose  (cytosol)
   Genes: CRv4_Au5.s3.g10955.t1

20. glucan 1,3-alpha-glucosidase (asnglcnacglcnacman(man(manman)manman)manmanmanglc) (glc-B)
   Asn(-b1)GlcNAc(4-b1)GlcNAc(4-b1)Man[(6-a1)Man[(6-a1)Man(2-a1)Man](3-a1)Man(2-a1)Man](3-a1)Man(2-a1)Man(2-a1)Man(3-a1)Glc(3-a1)Glc + H2O => Asn(-b1)GlcNAc(4-b1)GlcNAc(4-b1)Man[(6-a1)Man[(6-a1)Man(2-a1)Man](3-a1)Man(2-a1)Man](3-a1)Man(2-a1)Man(2-a1)Man(3-a1)Glc + beta-D-glucose  (cytosol)
   Genes: CRv4_Au5.s3.g10955.t1

21. mannosyl-oligosaccharide glucosidase (asnglcnacglcnacman(man(manman)manman)manmanmanglcglc) (glc-B)
   Asn(-b1)GlcNAc(4-b1)GlcNAc(4-b1)Man[(6-a1)Man[(6-a1)Man(2-a1)Man](3-a1)Man(2-a1)Man](3-a1)Man(2-a1)Man(2-a1)Man(3-a1)Glc(3-a1)Glc(2-a1)Glc + H2O => Asn(-b1)GlcNAc(4-b1)GlcNAc(4-b1)Man[(6-a1)Man[(6-a1)Man(2-a1)Man](3-a1)Man(2-a1)Man](3-a1)Man(2-a1)Man(2-a1)Man(3-a1)Glc(3-a1)Glc + beta-D-glucose  (cytosol)
   Genes: CRv4_Au5.s13.g4660.t1

22. dolichyl-diphosphate phosphohydrolase, EC 3.6.1.43
   Dolichyl diphosphate + H2O => Dolichol phosphate + H+ + Phosphate  (cytosol)
   Genes: CRv4_Au5.s6.g13302.t1

23. dolichyl-phosphate beta-D-mannosyltransferase
   Dolichol phosphate + GDP-D-mannose => Dolichyl phosphate D-mannose + GDP  (cytosol)
   Genes: CRv4_Au5.s3.g10178.t1

24. UDP-GlcNAc:dolichyl-phosphate N-acetylglucosaminephosphotransferase
   Dolichol phosphate + 2 H+ + UDP-N-acetyl-D-glucosamine => PP-Dol(-a1)GlcNAc + UMP  (cytosol)
   Genes: CRv4_Au5.s16.g6321.t1

25. UDP-GlcNAc:dolichyl-pyrophosphoryl-GlcNAc GlcNAc transferase
   PP-Dol(-a1)GlcNAc + UDP-N-acetyl-D-glucosamine => PP-Dol(-a1)GlcNAc(4-b1)GlcNAc + H+ + UDP  (cytosol)
   Genes: CRv4_Au5.s13.g4777.t1 or CRv4_Au5.s16.g6452.t1

26. dolichyl-phosphate beta-glucosyltransferase, EC 2.4.1.117
   Dolichol phosphate + UDP-glucose => Dolichyl beta-D-glucosyl phosphate + UDP  (cytosol)
   Genes: CRv4_Au5.s16.g6119.t1